One subsystem of AAA027L17 (celawson87/reverseEcology), a genome-scale metabolic model of an organism or community that the file does not name: 12 reactions and 11 genes.
The model file names no subsystems; reactions are grouped by the subsystem or pathway that their identifiers have in BiGG, VMH, KEGG or MetaCyc, so a group may be only a fragment of its pathway.

- NADP + L-Homoserine <-> NADPH + H+ + L-Aspartate4-semialdehyde in the cytosol. L-Homoserine:NADP+ oxidoreductase (EC 1.1.1.3), encoded by AAA027L17_CDS_1925.
- NAD + L-Homoserine <-> NADH + H+ + L-Aspartate4-semialdehyde in the cytosol. L-Homoserine:NAD+ oxidoreductase (EC 1.1.1.3), encoded by AAA027L17_CDS_1925.
- NAD + 3-Phosphoglycerate <-> NADH + H+ + 3-Phosphonooxypyruvate in the cytosol. 3-Phospho-D-glycerate:NAD+ 2-oxidoreductase (EC 1.1.1.95), encoded by AAA027L17_CDS_1508 or AAA027L17_CDS_1418.
- 2-Oxoglutarate + phosphoserine <-> L-Glutamate + 3-Phosphonooxypyruvate in the cytosol. 3-Phosphoserine:2-oxoglutarate aminotransferase (EC 2.6.1.52), encoded by AAA027L17_CDS_1657.
- ATP + L-Homoserine <-> ADP + O-Phospho-L-homoserine in the cytosol. ATP:L-homoserine O-phosphotransferase (EC 2.7.1.39), encoded by AAA027L17_CDS_1621.
- H2O + O-Phospho-L-homoserine -> Phosphate + H+ + L-Threonine in the cytosol. O-Phospho-L-homoserine phospho-lyase (adding water) (EC 4.2.3.1, 4.2.99.2), encoded by AAA027L17_CDS_1926.
- L-Threonine -> NH3 + 2-Oxobutyrate in the cytosol. L-threonine ammonia-lyase (EC 4.3.1.19), encoded by AAA027L17_CDS_1165.
- H2O + Glycine + 5-10-Methylenetetrahydrofolate <-> L-Serine + Tetrahydrofolate in the cytosol. 5,10-Methylenetetrahydrofolate:glycine hydroxymethyltransferase (EC 2.1.2.1), encoded by AAA027L17_CDS_1938.
- ATP + L-Aspartate + H+ <-> ADP + 4-Phospho-L-aspartate in the cytosol. ATP:L-aspartate 4-phosphotransferase (EC 2.7.2.4), encoded by AAA027L17_CDS_1093.
- NADPH + 4-Phospho-L-aspartate -> NADP + Phosphate + L-Aspartate4-semialdehyde in the cytosol. L-Aspartate-4-semialdehyde:NADP+ oxidoreductase (phosphorylating) (EC 1.2.1.11), encoded by AAA027L17_CDS_1095.
- NAD + Dihydrolipolprotein <-> NADH + H+ + Lipoylprotein in the cytosol. dihydrolipoylprotein:NAD+ oxidoreductase (EC 1.8.1.4), encoded by AAA027L17_CDS_1472.
- H2O + phosphoserine -> Phosphate + L-Serine + H+ in the cytosol. L-O-Phosphoserine phosphohydrolase (EC 3.1.3.3), encoded by AAA027L17_CDS_1621.

Genes: AAA027L17_CDS_1925, AAA027L17_CDS_1508, AAA027L17_CDS_1418, AAA027L17_CDS_1165, AAA027L17_CDS_1926, AAA027L17_CDS_1657, AAA027L17_CDS_1621, AAA027L17_CDS_1938, AAA027L17_CDS_1093, AAA027L17_CDS_1095, AAA027L17_CDS_1472

Subsystem: Glycine, serine and threonine metabolism